type I lipoteichoic acid biosynthesis (S. aureus) in Ruminococcus sp. 5
Subsystem of Generated by homology with MetaCyc database (JunGeng/Microbiota-D3), a genome-scale metabolic model of Ruminococcus sp. 5. It holds 3 reactions and 3 genes.

reaction | equation | compartment | EC | gene rule | PMID
diacylglycerol kinase | ATP + 1,2-Diacyl-sn-glycerol → ADP + 1-acyl-2-hexadecenoyl-sn-glycero-3-phosphate + H+ | system | 2.7.1.107 | WP_008707346.1 | -
phosphatidate cytidylyltransferase;CTP:phosphatidate cytidyltransferase;CDP-diacylglycerol synthase | CTP + 1-acyl-2-hexadecenoyl-sn-glycero-3-phosphate + H+ → CDP-DAG + diphosphate | system | 2.7.7.41 | WP_008707654.1 | -
CDP-diacylglycerol glycerol-3-phosphate 3-phosphatidyltransferase;phosphatidylglycerophosphate synthase;CDP-diacylglycerol--glycerol-3-phosphate 3-phosphatidyltransferase;phosphatidylglycerolphosphate synthase | CDP-DAG + sn-glycerol 3-phosphate → CMP + 1-(3-sn-phosphatidyl)-sn-glycerol 3-phosphate + H+ | system | 2.7.8.5 | WP_008704529.1 | -